A KEGG organism pathway
Organism: Streptomyces violaceoruber (Prokaryotes > Bacteria > Actinomycetota > Streptomyces) (part 1 of 9)
Derived from the reference map by orthology, which does not show that the pathway is active here.

[Reaction sequence 1]
Step 1: Acetyl-[acyl-carrier protein] + Malonyl-[acyl-carrier protein] <=> Acetoacetyl-[acp]. Acetyl-[acyl-carrier protein] + Malonyl-[acyl-carrier protein] <=> Acetoacetyl-[acp] + CO2 + Acyl-carrier protein (R04355, EC 2.3.1.179). Catalysed by 3-oxoacyl-[acyl-carrier-protein] synthase II: B1H20_01470, B1H20_09040, B1H20_30250, B1H20_30810, B1H20_30820, B1H20_30835, B1H20_30840.
Step 2: Acetoacetyl-[acp] <=> (3R)-3-Hydroxybutanoyl-[acyl-carrier protein]. (3R)-3-Hydroxybutanoyl-[acyl-carrier protein] + NADP+ <=> Acetoacetyl-[acp] + NADPH + H+ (R04533, EC 1.1.1.100). Catalysed by 3-oxoacyl-[acyl-carrier protein] reductase: B1H20_03430, B1H20_06080, B1H20_06175, B1H20_09650, B1H20_09655, B1H20_13810, B1H20_14075, B1H20_27260, B1H20_29600, B1H20_29910, B1H20_30230, B1H20_30890.
Step 3: (3R)-3-Hydroxybutanoyl-[acyl-carrier protein] <=> But-2-enoyl-[acyl-carrier protein]. (3R)-3-Hydroxybutanoyl-[acyl-carrier protein] <=> But-2-enoyl-[acyl-carrier protein] + H2O (R04428, EC 4.2.1.59). Catalysed by 3-hydroxyacyl-[acyl-carrier-protein] dehydratase: B1H20_30880, B1H20_30885.
Step 4: But-2-enoyl-[acyl-carrier protein] <=> Butyryl-[acp]. Butyryl-[acp] + NADP+ <=> But-2-enoyl-[acyl-carrier protein] + NADPH + H+ (R04430, EC 1.3.1.104). Catalysed by enoyl-[acyl-carrier protein] reductase III: B1H20_30845.
Step 5: Butyryl-[acp] + Malonyl-[acyl-carrier protein] <=> 3-Oxohexanoyl-[acp]. Butyryl-[acp] + Malonyl-[acyl-carrier protein] <=> 3-Oxohexanoyl-[acp] + CO2 + Acyl-carrier protein (R04952, EC 2.3.1.179). Catalysed by 3-oxoacyl-[acyl-carrier-protein] synthase II: B1H20_01470, B1H20_09040, B1H20_30250, B1H20_30810, B1H20_30820, B1H20_30835, B1H20_30840.
Step 6: 3-Oxohexanoyl-[acp] <=> (3R)-3-Hydroxyhexanoyl-[acyl-carrier protein]. (3R)-3-Hydroxyhexanoyl-[acyl-carrier protein] + NADP+ <=> 3-Oxohexanoyl-[acp] + NADPH + H+ (R04953, EC 1.1.1.100). Catalysed by 3-oxoacyl-[acyl-carrier protein] reductase: B1H20_03430, B1H20_06080, B1H20_06175, B1H20_09650, B1H20_09655, B1H20_13810, B1H20_14075, B1H20_27260, B1H20_29600, B1H20_29910, B1H20_30230, B1H20_30890.
Step 7: (3R)-3-Hydroxyhexanoyl-[acyl-carrier protein] <=> trans-Hex-2-enoyl-[acp]. (3R)-3-Hydroxyhexanoyl-[acyl-carrier protein] <=> trans-Hex-2-enoyl-[acp] + H2O (R04954, EC 4.2.1.59). Catalysed by 3-hydroxyacyl-[acyl-carrier-protein] dehydratase: B1H20_30880, B1H20_30885.
Step 8: trans-Hex-2-enoyl-[acp] <=> Hexanoyl-[acp]. Hexanoyl-[acp] + NADP+ <=> trans-Hex-2-enoyl-[acp] + NADPH + H+ (R04956, EC 1.3.1.104). Catalysed by enoyl-[acyl-carrier protein] reductase III: B1H20_30845.
Step 9: Hexanoyl-[acp] + Malonyl-[acyl-carrier protein] <=> 3-Oxooctanoyl-[acp]. Hexanoyl-[acp] + Malonyl-[acyl-carrier protein] <=> 3-Oxooctanoyl-[acp] + CO2 + Acyl-carrier protein (R04957, EC 2.3.1.179). Catalysed by 3-oxoacyl-[acyl-carrier-protein] synthase II: B1H20_01470, B1H20_09040, B1H20_30250, B1H20_30810, B1H20_30820, B1H20_30835, B1H20_30840.
Step 10: 3-Oxooctanoyl-[acp] <=> (3R)-3-Hydroxyoctanoyl-[acyl-carrier protein]. (3R)-3-Hydroxyoctanoyl-[acyl-carrier protein] + NADP+ <=> 3-Oxooctanoyl-[acp] + NADPH + H+ (R04536, EC 1.1.1.100). Catalysed by 3-oxoacyl-[acyl-carrier protein] reductase: B1H20_03430, B1H20_06080, B1H20_06175, B1H20_09650, B1H20_09655, B1H20_13810, B1H20_14075, B1H20_27260, B1H20_29600, B1H20_29910, B1H20_30230, B1H20_30890.
Step 11: (3R)-3-Hydroxyoctanoyl-[acyl-carrier protein] <=> trans-Oct-2-enoyl-[acp]. (3R)-3-Hydroxyoctanoyl-[acyl-carrier protein] <=> trans-Oct-2-enoyl-[acp] + H2O (R04537, EC 4.2.1.59). Catalysed by 3-hydroxyacyl-[acyl-carrier-protein] dehydratase: B1H20_30880, B1H20_30885.
Step 12: trans-Oct-2-enoyl-[acp] <=> Octanoyl-[acp]. Octanoyl-[acp] + NADP+ <=> trans-Oct-2-enoyl-[acp] + NADPH + H+ (R04959, EC 1.3.1.104). Catalysed by enoyl-[acyl-carrier protein] reductase III: B1H20_30845.
Step 13: Octanoyl-[acp] + Malonyl-[acyl-carrier protein] <=> 3-Oxodecanoyl-[acp]. Octanoyl-[acp] + Malonyl-[acyl-carrier protein] <=> 3-Oxodecanoyl-[acp] + CO2 + Acyl-carrier protein (R04960, EC 2.3.1.179). Catalysed by 3-oxoacyl-[acyl-carrier-protein] synthase II: B1H20_01470, B1H20_09040, B1H20_30250, B1H20_30810, B1H20_30820, B1H20_30835, B1H20_30840.
Step 14: 3-Oxodecanoyl-[acp] <=> (3R)-3-Hydroxydecanoyl-[acyl-carrier protein]. (3R)-3-Hydroxydecanoyl-[acyl-carrier protein] + NADP+ <=> 3-Oxodecanoyl-[acp] + NADPH (R04534, EC 1.1.1.100). Catalysed by 3-oxoacyl-[acyl-carrier protein] reductase: B1H20_03430, B1H20_06080, B1H20_06175, B1H20_09650, B1H20_09655, B1H20_13810, B1H20_14075, B1H20_27260, B1H20_29600, B1H20_29910, B1H20_30230, B1H20_30890.
Step 15: (3R)-3-Hydroxydecanoyl-[acyl-carrier protein] <=> trans-Dec-2-enoyl-[acp]. (3R)-3-Hydroxydecanoyl-[acyl-carrier protein] <=> trans-Dec-2-enoyl-[acp] + H2O (R04535, EC 4.2.1.59). Catalysed by 3-hydroxyacyl-[acyl-carrier-protein] dehydratase: B1H20_30880, B1H20_30885.
Step 16: trans-Dec-2-enoyl-[acp] <=> Decanoyl-[acp]. Decanoyl-[acp] + NADP+ <=> trans-Dec-2-enoyl-[acp] + NADPH + H+ (R04962, EC 1.3.1.104). Catalysed by enoyl-[acyl-carrier protein] reductase III: B1H20_30845.
Step 17: Decanoyl-[acp] + Malonyl-[acyl-carrier protein] <=> 3-Oxododecanoyl-[acp]. Decanoyl-[acp] + Malonyl-[acyl-carrier protein] <=> 3-Oxododecanoyl-[acp] + CO2 + Acyl-carrier protein (R04963, EC 2.3.1.179). Catalysed by 3-oxoacyl-[acyl-carrier-protein] synthase II: B1H20_01470, B1H20_09040, B1H20_30250, B1H20_30810, B1H20_30820, B1H20_30835, B1H20_30840.
Step 18: 3-Oxododecanoyl-[acp] <=> (3R)-3-Hydroxydodecanoyl-[acyl-carrier protein]. (3R)-3-Hydroxydodecanoyl-[acyl-carrier protein] + NADP+ <=> 3-Oxododecanoyl-[acp] + NADPH + H+ (R04964, EC 1.1.1.100). Catalysed by 3-oxoacyl-[acyl-carrier protein] reductase: B1H20_03430, B1H20_06080, B1H20_06175, B1H20_09650, B1H20_09655, B1H20_13810, B1H20_14075, B1H20_27260, B1H20_29600, B1H20_29910, B1H20_30230, B1H20_30890.
Step 19: (3R)-3-Hydroxydodecanoyl-[acyl-carrier protein] <=> trans-Dodec-2-enoyl-[acp]. (3R)-3-Hydroxydodecanoyl-[acyl-carrier protein] <=> trans-Dodec-2-enoyl-[acp] + H2O (R04965, EC 4.2.1.59). Catalysed by 3-hydroxyacyl-[acyl-carrier-protein] dehydratase: B1H20_30880, B1H20_30885.
Step 20: trans-Dodec-2-enoyl-[acp] <=> Dodecanoyl-[acyl-carrier protein]. Dodecanoyl-[acyl-carrier protein] + NADP+ <=> trans-Dodec-2-enoyl-[acp] + NADPH + H+ (R04725, EC 1.3.1.104). Catalysed by enoyl-[acyl-carrier protein] reductase III: B1H20_30845.
Step 21: Dodecanoyl-[acyl-carrier protein] + Malonyl-[acyl-carrier protein] <=> 3-Oxotetradecanoyl-[acp]. Dodecanoyl-[acyl-carrier protein] + Malonyl-[acyl-carrier protein] <=> 3-Oxotetradecanoyl-[acp] + CO2 + Acyl-carrier protein (R04726, EC 2.3.1.179). Catalysed by 3-oxoacyl-[acyl-carrier-protein] synthase II: B1H20_01470, B1H20_09040, B1H20_30250, B1H20_30810, B1H20_30820, B1H20_30835, B1H20_30840.
Step 22: 3-Oxotetradecanoyl-[acp] <=> (3R)-3-Hydroxytetradecanoyl-[acyl-carrier protein]. (3R)-3-Hydroxytetradecanoyl-[acyl-carrier protein] + NADP+ <=> 3-Oxotetradecanoyl-[acp] + NADPH + H+ (R04566, EC 1.1.1.100). Catalysed by 3-oxoacyl-[acyl-carrier protein] reductase: B1H20_03430, B1H20_06080, B1H20_06175, B1H20_09650, B1H20_09655, B1H20_13810, B1H20_14075, B1H20_27260, B1H20_29600, B1H20_29910, B1H20_30230, B1H20_30890.
Step 23: (3R)-3-Hydroxytetradecanoyl-[acyl-carrier protein] <=> trans-Tetradec-2-enoyl-[acp]. (3R)-3-Hydroxytetradecanoyl-[acyl-carrier protein] <=> trans-Tetradec-2-enoyl-[acp] + H2O (R04568, EC 4.2.1.59). Catalysed by 3-hydroxyacyl-[acyl-carrier-protein] dehydratase: B1H20_30880, B1H20_30885.
Step 24: trans-Tetradec-2-enoyl-[acp] <=> Tetradecanoyl-[acp]. Tetradecanoyl-[acp] + NADP+ <=> trans-Tetradec-2-enoyl-[acp] + NADPH + H+ (R04967, EC 1.3.1.104). Catalysed by enoyl-[acyl-carrier protein] reductase III: B1H20_30845.
Step 25: Tetradecanoyl-[acp] + Malonyl-[acyl-carrier protein] <=> 3-Oxohexadecanoyl-[acp]. Tetradecanoyl-[acp] + Malonyl-[acyl-carrier protein] <=> 3-Oxohexadecanoyl-[acp] + CO2 + Acyl-carrier protein (R04968, EC 2.3.1.179). Catalysed by 3-oxoacyl-[acyl-carrier-protein] synthase II: B1H20_01470, B1H20_09040, B1H20_30250, B1H20_30810, B1H20_30820, B1H20_30835, B1H20_30840.
Step 26: 3-Oxohexadecanoyl-[acp] <=> (3R)-3-Hydroxypalmitoyl-[acyl-carrier protein]. (3R)-3-Hydroxypalmitoyl-[acyl-carrier protein] + NADP+ <=> 3-Oxohexadecanoyl-[acp] + NADPH + H+ (R04543, EC 1.1.1.100). Catalysed by 3-oxoacyl-[acyl-carrier protein] reductase: B1H20_03430, B1H20_06080, B1H20_06175, B1H20_09650, B1H20_09655, B1H20_13810, B1H20_14075, B1H20_27260, B1H20_29600, B1H20_29910, B1H20_30230, B1H20_30890.
Step 27: (3R)-3-Hydroxypalmitoyl-[acyl-carrier protein] <=> trans-Hexadec-2-enoyl-[acp]. (3R)-3-Hydroxypalmitoyl-[acyl-carrier protein] <=> trans-Hexadec-2-enoyl-[acp] + H2O (R04544, EC 4.2.1.59). Catalysed by 3-hydroxyacyl-[acyl-carrier-protein] dehydratase: B1H20_30880, B1H20_30885.
Step 28: trans-Hexadec-2-enoyl-[acp] <=> Hexadecanoyl-[acp]. Hexadecanoyl-[acp] + NADP+ <=> trans-Hexadec-2-enoyl-[acp] + NADPH + H+ (R04970, EC 1.3.1.104). Catalysed by enoyl-[acyl-carrier protein] reductase III: B1H20_30845.

[Reaction sequence 2 (genes listed for only part of it)]
Step 1: Palmitoyl-CoA <=> trans-Hexadec-2-enoyl-CoA. Palmitoyl-CoA + FAD <=> trans-Hexadec-2-enoyl-CoA + FADH2 (R01279, EC 1.3.3.6, 1.3.8.7, 1.3.8.8). Catalysed by acyl-CoA oxidase: B1H20_01480, B1H20_02640; acyl-CoA dehydrogenase: B1H20_02445, B1H20_05420, B1H20_28115; long-chain-acyl-CoA dehydrogenase: B1H20_10955, B1H20_29750, B1H20_31420.
Step 2: trans-Hexadec-2-enoyl-CoA <=> (S)-3-Hydroxyhexadecanoyl-CoA. (S)-3-Hydroxyhexadecanoyl-CoA <=> trans-Hexadec-2-enoyl-CoA + H2O (R04738, EC 4.2.1.17). Catalysed by enoyl-CoA hydratase: B1H20_25660, B1H20_30100; 3-hydroxyacyl-CoA dehydrogenase / enoyl-CoA hydratase / 3-hydroxybutyryl-CoA epimerase: B1H20_29740, B1H20_31430.
Step 3: (S)-3-Hydroxyhexadecanoyl-CoA <=> 3-Oxopalmitoyl-CoA. (S)-3-Hydroxyhexadecanoyl-CoA + NAD+ <=> 3-Oxopalmitoyl-CoA + NADH + H+ (R04737, EC 1.1.1.35). Catalysed by 3-hydroxyacyl-CoA dehydrogenase / enoyl-CoA hydratase / 3-hydroxybutyryl-CoA epimerase: B1H20_29740, B1H20_31430.
Step 4: 3-Oxopalmitoyl-CoA <=> Tetradecanoyl-CoA + Acetyl-CoA. Tetradecanoyl-CoA + Acetyl-CoA <=> CoA + 3-Oxopalmitoyl-CoA (R03991, EC 2.3.1.16). Catalysed by acetyl-CoA acyltransferase: B1H20_06965, B1H20_08565, B1H20_08435, B1H20_28545.
Step 5: Tetradecanoyl-CoA <=> trans-Tetradec-2-enoyl-CoA. Tetradecanoyl-CoA + FAD <=> trans-Tetradec-2-enoyl-CoA + FADH2 (R03990, EC 1.3.3.6, 1.3.8.7, 1.3.8.8). Catalysed by acyl-CoA oxidase: B1H20_01480, B1H20_02640; acyl-CoA dehydrogenase: B1H20_02445, B1H20_05420, B1H20_28115; long-chain-acyl-CoA dehydrogenase: B1H20_10955, B1H20_29750, B1H20_31420.
Step 6: trans-Tetradec-2-enoyl-CoA <=> (S)-3-Hydroxytetradecanoyl-CoA. (S)-3-Hydroxytetradecanoyl-CoA <=> trans-Tetradec-2-enoyl-CoA + H2O (R04740, EC 4.2.1.17). Catalysed by enoyl-CoA hydratase: B1H20_25660, B1H20_30100; 3-hydroxyacyl-CoA dehydrogenase / enoyl-CoA hydratase / 3-hydroxybutyryl-CoA epimerase: B1H20_29740, B1H20_31430.
Step 7: (S)-3-Hydroxytetradecanoyl-CoA <=> 3-Oxotetradecanoyl-CoA. (S)-3-Hydroxytetradecanoyl-CoA + NAD+ <=> 3-Oxotetradecanoyl-CoA + NADH (R04739, EC 1.1.1.35). Catalysed by 3-hydroxyacyl-CoA dehydrogenase / enoyl-CoA hydratase / 3-hydroxybutyryl-CoA epimerase: B1H20_29740, B1H20_31430.
Step 8: 3-Oxotetradecanoyl-CoA <=> Lauroyl-CoA + Acetyl-CoA. Lauroyl-CoA + Acetyl-CoA <=> CoA + 3-Oxotetradecanoyl-CoA (R03858, EC 2.3.1.16). Catalysed by acetyl-CoA acyltransferase: B1H20_06965, B1H20_08565, B1H20_08435, B1H20_28545.
Step 9: Lauroyl-CoA <=> 2-trans-Dodecenoyl-CoA. Lauroyl-CoA + FAD <=> 2-trans-Dodecenoyl-CoA + FADH2 (R03857, EC 1.3.3.6, 1.3.8.7, 1.3.8.8). Catalysed by acyl-CoA oxidase: B1H20_01480, B1H20_02640; acyl-CoA dehydrogenase: B1H20_02445, B1H20_05420, B1H20_28115; long-chain-acyl-CoA dehydrogenase: B1H20_10955, B1H20_29750, B1H20_31420.
Step 10: 2-trans-Dodecenoyl-CoA <=> (S)-3-Hydroxydodecanoyl-CoA. (S)-3-Hydroxydodecanoyl-CoA <=> 2-trans-Dodecenoyl-CoA + H2O (R04170, EC 4.2.1.17). Catalysed by enoyl-CoA hydratase: B1H20_25660, B1H20_30100; 3-hydroxyacyl-CoA dehydrogenase / enoyl-CoA hydratase / 3-hydroxybutyryl-CoA epimerase: B1H20_29740, B1H20_31430.
Step 11: (S)-3-Hydroxydodecanoyl-CoA <=> 3-Oxododecanoyl-CoA. (S)-3-Hydroxydodecanoyl-CoA + NAD+ <=> 3-Oxododecanoyl-CoA + NADH + H+ (R04741, EC 1.1.1.35). Catalysed by 3-hydroxyacyl-CoA dehydrogenase / enoyl-CoA hydratase / 3-hydroxybutyryl-CoA epimerase: B1H20_29740, B1H20_31430.
Step 12: 3-Oxododecanoyl-CoA <=> Decanoyl-CoA + Acetyl-CoA. Decanoyl-CoA + Acetyl-CoA <=> CoA + 3-Oxododecanoyl-CoA (R04742, EC 2.3.1.16). Catalysed by acetyl-CoA acyltransferase: B1H20_06965, B1H20_08565, B1H20_08435, B1H20_28545.
Step 13: Decanoyl-CoA <=> trans-Dec-2-enoyl-CoA. Decanoyl-CoA + FAD <=> trans-Dec-2-enoyl-CoA + FADH2 (R04754, EC 1.3.3.6, 1.3.8.7, 1.3.8.8). Catalysed by acyl-CoA oxidase: B1H20_01480, B1H20_02640; acyl-CoA dehydrogenase: B1H20_02445, B1H20_05420, B1H20_28115; long-chain-acyl-CoA dehydrogenase: B1H20_10955, B1H20_29750, B1H20_31420.
Step 14: trans-Dec-2-enoyl-CoA <=> (S)-Hydroxydecanoyl-CoA. (S)-Hydroxydecanoyl-CoA <=> trans-Dec-2-enoyl-CoA + H2O (R04744, EC 4.2.1.17). Catalysed by enoyl-CoA hydratase: B1H20_25660, B1H20_30100; 3-hydroxyacyl-CoA dehydrogenase / enoyl-CoA hydratase / 3-hydroxybutyryl-CoA epimerase: B1H20_29740, B1H20_31430.
Step 15: (S)-Hydroxydecanoyl-CoA <=> 3-Oxodecanoyl-CoA. Reaction R04743. No gene is listed for this step.
Step 16: 3-Oxodecanoyl-CoA <=> Octanoyl-CoA + Acetyl-CoA. Octanoyl-CoA + Acetyl-CoA <=> CoA + 3-Oxodecanoyl-CoA (R03778, EC 2.3.1.16). Catalysed by acetyl-CoA acyltransferase: B1H20_06965, B1H20_08565, B1H20_08435, B1H20_28545.
Step 17: Octanoyl-CoA <=> trans-Oct-2-enoyl-CoA. Octanoyl-CoA + FAD <=> trans-Oct-2-enoyl-CoA + FADH2 (R03777, EC 1.3.3.6, 1.3.8.7, 1.3.8.8). Catalysed by acyl-CoA oxidase: B1H20_01480, B1H20_02640; acyl-CoA dehydrogenase: B1H20_02445, B1H20_05420, B1H20_28115; long-chain-acyl-CoA dehydrogenase: B1H20_10955, B1H20_29750, B1H20_31420.
Step 18: trans-Oct-2-enoyl-CoA <=> (S)-3-Hydroxyoctanoyl-CoA. (S)-3-Hydroxyoctanoyl-CoA <=> trans-Oct-2-enoyl-CoA + H2O (R04746, EC 4.2.1.17). Catalysed by enoyl-CoA hydratase: B1H20_25660, B1H20_30100; 3-hydroxyacyl-CoA dehydrogenase / enoyl-CoA hydratase / 3-hydroxybutyryl-CoA epimerase: B1H20_29740, B1H20_31430.
Step 19: (S)-3-Hydroxyoctanoyl-CoA <=> 3-Oxooctanoyl-CoA. (S)-3-Hydroxyoctanoyl-CoA + NAD+ <=> 3-Oxooctanoyl-CoA + NADH + H+ (R04745, EC 1.1.1.35). Catalysed by 3-hydroxyacyl-CoA dehydrogenase / enoyl-CoA hydratase / 3-hydroxybutyryl-CoA epimerase: B1H20_29740, B1H20_31430.
Step 20: 3-Oxooctanoyl-CoA <=> Hexanoyl-CoA + Acetyl-CoA. Hexanoyl-CoA + Acetyl-CoA <=> CoA + 3-Oxooctanoyl-CoA (R04747, EC 2.3.1.16). Catalysed by acetyl-CoA acyltransferase: B1H20_06965, B1H20_08565, B1H20_08435, B1H20_28545.
Step 21: Hexanoyl-CoA <=> trans-Hex-2-enoyl-CoA. Hexanoyl-CoA + FAD <=> trans-Hex-2-enoyl-CoA + FADH2 (R04751, EC 1.3.3.6, 1.3.8.7, 1.3.8.8). Catalysed by acyl-CoA oxidase: B1H20_01480, B1H20_02640; acyl-CoA dehydrogenase: B1H20_02445, B1H20_05420, B1H20_28115; long-chain-acyl-CoA dehydrogenase: B1H20_10955, B1H20_29750, B1H20_31420.
Step 22: trans-Hex-2-enoyl-CoA <=> (S)-Hydroxyhexanoyl-CoA. (S)-Hydroxyhexanoyl-CoA <=> trans-Hex-2-enoyl-CoA + H2O (R04749, EC 4.2.1.17). Catalysed by enoyl-CoA hydratase: B1H20_25660, B1H20_30100; 3-hydroxyacyl-CoA dehydrogenase / enoyl-CoA hydratase / 3-hydroxybutyryl-CoA epimerase: B1H20_29740, B1H20_31430.
Step 23: (S)-Hydroxyhexanoyl-CoA <=> 3-Oxohexanoyl-CoA. (S)-Hydroxyhexanoyl-CoA + NAD+ <=> 3-Oxohexanoyl-CoA + NADH + H+ (R04748, EC 1.1.1.35). Catalysed by 3-hydroxyacyl-CoA dehydrogenase / enoyl-CoA hydratase / 3-hydroxybutyryl-CoA epimerase: B1H20_29740, B1H20_31430.
Step 24: 3-Oxohexanoyl-CoA <=> Butanoyl-CoA + Acetyl-CoA. Acetyl-CoA + Butanoyl-CoA <=> CoA + 3-Oxohexanoyl-CoA (R01177, EC 2.3.1.16, 2.3.1.9). Catalysed by acetyl-CoA C-acetyltransferase: B1H20_00615, B1H20_06965, B1H20_08565, B1H20_12580, B1H20_13805, B1H20_25360, B1H20_29150, B1H20_29745, B1H20_31425; acetyl-CoA acyltransferase: B1H20_06965, B1H20_08565, B1H20_08435, B1H20_28545.
Step 25: Butanoyl-CoA <=> Crotonoyl-CoA. Butanoyl-CoA + FAD <=> FADH2 + Crotonoyl-CoA (R01175, EC 1.3.3.6, 1.3.8.7). Catalysed by acyl-CoA oxidase: B1H20_01480, B1H20_02640; acyl-CoA dehydrogenase: B1H20_02445, B1H20_05420, B1H20_28115.
Step 26: Crotonoyl-CoA <=> (S)-3-Hydroxybutanoyl-CoA. (S)-3-Hydroxybutanoyl-CoA <=> Crotonoyl-CoA + H2O (R03026, EC 4.2.1.17). Catalysed by enoyl-CoA hydratase: B1H20_25660, B1H20_30100; 3-hydroxyacyl-CoA dehydrogenase / enoyl-CoA hydratase / 3-hydroxybutyryl-CoA epimerase: B1H20_29740, B1H20_31430.
Step 27: (S)-3-Hydroxybutanoyl-CoA <=> Acetoacetyl-CoA. (S)-3-Hydroxybutanoyl-CoA + NAD+ <=> Acetoacetyl-CoA + NADH + H+ (R01975, EC 1.1.1.35). Catalysed by 3-hydroxyacyl-CoA dehydrogenase / enoyl-CoA hydratase / 3-hydroxybutyryl-CoA epimerase: B1H20_29740, B1H20_31430.
Step 28: Acetoacetyl-CoA <=> Acetyl-CoA. 2 Acetyl-CoA <=> CoA + Acetoacetyl-CoA (R00238, EC 2.3.1.16, 2.3.1.9). Catalysed by acetyl-CoA C-acetyltransferase: B1H20_00615, B1H20_06965, B1H20_08565, B1H20_12580, B1H20_13805, B1H20_25360, B1H20_29150, B1H20_29745, B1H20_31425; acetyl-CoA acyltransferase: B1H20_06965, B1H20_08565, B1H20_08435, B1H20_28545.

[Reaction sequence 3]
Step 1: Acetyl-CoA + Oxaloacetate <=> Citrate. Citrate + CoA <=> Acetyl-CoA + H2O + Oxaloacetate (R00351, EC 2.3.3.1, 2.3.3.5). Catalysed by citrate synthase: B1H20_10680, B1H20_20510, B1H20_27570, B1H20_27575; 2-methylcitrate synthase: B1H20_03600.
Step 2: Citrate <=> Isocitrate. Citrate <=> cis-Aconitate + H2O (R01325, EC 4.2.1.3). Catalysed by aconitate hydratase A / 2-methylisocitrate dehydratase: B1H20_28420. Then: Isocitrate <=> cis-Aconitate + H2O (R01900, EC 4.2.1.3). Catalysed by aconitate hydratase A / 2-methylisocitrate dehydratase: B1H20_28420. Alternatively: Citrate <=> Isocitrate (R01324, EC 4.2.1.3). Catalysed by aconitate hydratase A / 2-methylisocitrate dehydratase: B1H20_28420.
Step 3: Isocitrate <=> 2-Oxoglutarate. Isocitrate + NADP+ <=> Oxalosuccinate + NADPH + H+ (R01899, EC 1.1.1.42). Catalysed by isocitrate dehydrogenase: B1H20_30075. Then: Oxalosuccinate <=> 2-Oxoglutarate + CO2 (R00268, EC 1.1.1.42). Catalysed by isocitrate dehydrogenase: B1H20_30075. Alternatively: Isocitrate + NADP+ <=> 2-Oxoglutarate + CO2 + NADPH + H+ (R00267, EC 1.1.1.42). Catalysed by isocitrate dehydrogenase: B1H20_30075.
Step 4: 2-Oxoglutarate + Enzyme N6-(lipoyl)lysine => [Dihydrolipoyllysine-residue succinyltransferase] S-succinyldihydrolipoyllysine. 2-Oxoglutarate + Thiamin diphosphate <=> 3-Carboxy-1-hydroxypropyl-ThPP + CO2 (R00621, EC 1.2.4.2). Catalysed by multifunctional 2-oxoglutarate metabolism enzyme: B1H20_24855. Then: 3-Carboxy-1-hydroxypropyl-ThPP + Enzyme N6-(lipoyl)lysine <=> [Dihydrolipoyllysine-residue succinyltransferase] S-succinyldihydrolipoyllysine + Thiamin diphosphate (R03316, EC 1.2.4.2). Catalysed by multifunctional 2-oxoglutarate metabolism enzyme: B1H20_24855. Alternatively: 2-Oxoglutarate + Enzyme N6-(lipoyl)lysine <=> [Dihydrolipoyllysine-residue succinyltransferase] S-succinyldihydrolipoyllysine + CO2 (R01700, EC 1.2.4.2). Catalysed by multifunctional 2-oxoglutarate metabolism enzyme: B1H20_24855.
Step 5: [Dihydrolipoyllysine-residue succinyltransferase] S-succinyldihydrolipoyllysine => Succinyl-CoA + Enzyme N6-(dihydrolipoyl)lysine. Succinyl-CoA + Enzyme N6-(dihydrolipoyl)lysine <=> CoA + [Dihydrolipoyllysine-residue succinyltransferase] S-succinyldihydrolipoyllysine (R02570, EC 2.3.1.61). Catalysed by multifunctional 2-oxoglutarate metabolism enzyme: B1H20_24855.
Step 6: Enzyme N6-(dihydrolipoyl)lysine <=> Enzyme N6-(lipoyl)lysine. Enzyme N6-(dihydrolipoyl)lysine + NAD+ <=> Enzyme N6-(lipoyl)lysine + NADH + H+ (R07618, EC 1.8.1.4). Catalysed by dihydrolipoyl dehydrogenase: B1H20_07775.
  Alternative to steps 4-5: 2-Oxoglutarate <=> Succinyl-CoA. 2 Reduced ferredoxin + Succinyl-CoA + CO2 + 2 H+ <=> 2 Oxidized ferredoxin + 2-Oxoglutarate + CoA (R01197, EC 1.2.7.11, 1.2.7.3). Catalysed by 2-oxoglutarate/2-oxoacid ferredoxin oxidoreductase subunit alpha: B1H20_21285; 2-oxoglutarate/2-oxoacid ferredoxin oxidoreductase subunit beta: B1H20_21280.
Step 7: Succinyl-CoA <=> Succinate. ATP + Succinate + CoA <=> ADP + Orthophosphate + Succinyl-CoA (R00405, EC 6.2.1.5). Catalysed by succinyl-CoA synthetase alpha subunit: B1H20_22325; succinyl-CoA synthetase beta subunit: B1H20_22320.
Step 8: Succinate <=> Fumarate. Quinone + Succinate <=> Hydroquinone + Fumarate (R02164, EC 1.3.5.1). Catalysed by succinate dehydrogenase flavoprotein subunit: B1H20_22485, sdhA (B1H20_32500); succinate dehydrogenase iron-sulfur subunit: B1H20_22480, B1H20_32505; succinate dehydrogenase cytochrome b subunit: B1H20_22495, B1H20_32495; succinate dehydrogenase membrane anchor subunit: B1H20_22490.
Step 9: Fumarate <=> (S)-Malate. (S)-Malate <=> Fumarate + H2O (R01082, EC 4.2.1.2). Catalysed by fumarate hydratase, class I: B1H20_23595; fumarate hydratase, class II: aspA (B1H20_23560).
Step 10: (S)-Malate <=> Oxaloacetate. (S)-Malate + NAD+ <=> Oxaloacetate + NADH + H+ (R00342, EC 1.1.1.37). Catalysed by malate dehydrogenase: B1H20_22380.

[Reaction sequence 4]
Step 1: beta-D-Glucose 6-phosphate <=> D-Glucono-1,5-lactone 6-phosphate. beta-D-Glucose 6-phosphate + NADP+ <=> D-Glucono-1,5-lactone 6-phosphate + NADPH + H+ (R02736, EC 1.1.1.363, 1.1.1.49). Catalysed by glucose-6-phosphate 1-dehydrogenase: B1H20_06525, B1H20_27860. Alternatively: beta-D-Glucose 6-phosphate + NAD+ <=> D-Glucono-1,5-lactone 6-phosphate + NADH + H+ (R10907, EC 1.1.1.363). Catalysed by glucose-6-phosphate 1-dehydrogenase: B1H20_06525, B1H20_27860.
Step 2: D-Glucono-1,5-lactone 6-phosphate <=> 6-Phospho-D-gluconate. D-Glucono-1,5-lactone 6-phosphate + H2O <=> 6-Phospho-D-gluconate (R02035, EC 3.1.1.31). Catalysed by 6-phosphogluconolactonase: B1H20_06535; 6-phosphogluconolactonase: B1H20_29435.
Step 3: 6-Phospho-D-gluconate <=> D-Ribulose 5-phosphate. 6-Phospho-D-gluconate + NADP+ <=> D-Ribulose 5-phosphate + CO2 + NADPH + H+ (R01528, EC 1.1.1.44). Catalysed by 6-phosphogluconate dehydrogenase: B1H20_17145, B1H20_32240. Alternatively: 6-Phospho-D-gluconate + NAD+ <=> D-Ribulose 5-phosphate + CO2 + NADH + H+ (R10221, EC 1.1.1.343). Catalysed by 6-phosphogluconate dehydrogenase: B1H20_17145, B1H20_32240.
Step 4: D-Ribulose 5-phosphate <=> D-Xylulose 5-phosphate (R01529, EC 5.1.3.1). Catalysed by ribulose-phosphate 3-epimerase: B1H20_04265.
Step 5: From the product of step 3: D-Ribulose 5-phosphate <=> D-Ribose 5-phosphate. D-Ribose 5-phosphate <=> D-Ribulose 5-phosphate (R01056, EC 5.3.1.6). Catalysed by ribose 5-phosphate isomerase B: B1H20_10145.
Step 6: D-Ribose 5-phosphate + D-Xylulose 5-phosphate <=> Sedoheptulose 7-phosphate + D-Glyceraldehyde 3-phosphate. Sedoheptulose 7-phosphate + D-Glyceraldehyde 3-phosphate <=> D-Ribose 5-phosphate + D-Xylulose 5-phosphate (R01641, EC 2.2.1.1). Catalysed by transketolase: B1H20_06515, B1H20_10185, B1H20_31755.
Step 7: Sedoheptulose 7-phosphate + D-Glyceraldehyde 3-phosphate <=> D-Erythrose 4-phosphate + D-Fructose 6-phosphate (R08575, EC 2.2.1.2). Catalysed by transaldolase: B1H20_06520.
Step 8: D-Erythrose 4-phosphate + D-Xylulose 5-phosphate <=> D-Fructose 6-phosphate + D-Glyceraldehyde 3-phosphate. D-Fructose 6-phosphate + D-Glyceraldehyde 3-phosphate <=> D-Erythrose 4-phosphate + D-Xylulose 5-phosphate (R01067, EC 2.2.1.1). Catalysed by transketolase: B1H20_06515, B1H20_10185, B1H20_31755.
Step 9: D-Fructose 6-phosphate <=> alpha-D-Glucose 6-phosphate. alpha-D-Glucose 6-phosphate <=> D-Fructose 6-phosphate (R13199, EC 5.3.1.9). Catalysed by glucose-6-phosphate isomerase: B1H20_06560.
Step 10: alpha-D-Glucose 6-phosphate <=> beta-D-Glucose 6-phosphate (R02739, EC 5.3.1.9). Catalysed by glucose-6-phosphate isomerase: B1H20_06560.

[Reaction sequence 5]
Step 1: Pyruvate <=> (S)-2-Acetolactate. (S)-2-Acetolactate + CO2 <=> 2 Pyruvate (R00226, EC 2.2.1.6). Catalysed by acetolactate synthase I/II/III large subunit: B1H20_03490, B1H20_10895, B1H20_26030; acetolactate synthase I/III small subunit: B1H20_26035.
Step 2: (S)-2-Acetolactate <=> 3-Hydroxy-3-methyl-2-oxobutanoic acid (R05071, EC 1.1.1.86). Catalysed by ketol-acid reductoisomerase: B1H20_26040.
Step 3: 3-Hydroxy-3-methyl-2-oxobutanoic acid => (R)-2,3-Dihydroxy-3-methylbutanoate. (R)-2,3-Dihydroxy-3-methylbutanoate + NADP+ <=> 3-Hydroxy-3-methyl-2-oxobutanoic acid + NADPH + H+ (R04440, EC 1.1.1.86). Catalysed by ketol-acid reductoisomerase: B1H20_26040.
  Alternative to steps 2-3: (S)-2-Acetolactate => (R)-2,3-Dihydroxy-3-methylbutanoate. (R)-2,3-Dihydroxy-3-methylbutanoate + NADP+ <=> (S)-2-Acetolactate + NADPH + H+ (R04439, EC 1.1.1.86). Catalysed by ketol-acid reductoisomerase: B1H20_26040.
Step 4: (R)-2,3-Dihydroxy-3-methylbutanoate <=> 3-Methyl-2-oxobutanoic acid. (R)-2,3-Dihydroxy-3-methylbutanoate <=> 3-Methyl-2-oxobutanoic acid + H2O (R04441, EC 4.2.1.9). Catalysed by dihydroxy-acid dehydratase: B1H20_19965.
Step 5: 3-Methyl-2-oxobutanoic acid <=> L-Valine. L-Valine + 2-Oxoglutarate <=> 3-Methyl-2-oxobutanoic acid + L-Glutamate (R01214, EC 2.6.1.42). Catalysed by branched-chain amino acid aminotransferase: B1H20_04645, B1H20_26110.
Step 6: New starting compound: 2-Oxobutanoate <=> (S)-2-Aceto-2-hydroxybutanoate. Pyruvate + 2-Oxobutanoate <=> (S)-2-Aceto-2-hydroxybutanoate + CO2 (R08648, EC 2.2.1.6). Catalysed by acetolactate synthase I/II/III large subunit: B1H20_03490, B1H20_10895, B1H20_26030; acetolactate synthase I/III small subunit: B1H20_26035.
Step 7: (S)-2-Aceto-2-hydroxybutanoate <=> (R)-3-Hydroxy-3-methyl-2-oxopentanoate (R05069, EC 1.1.1.86). Catalysed by ketol-acid reductoisomerase: B1H20_26040.
Step 8: (R)-3-Hydroxy-3-methyl-2-oxopentanoate => (R)-2,3-Dihydroxy-3-methylpentanoate. (R)-2,3-Dihydroxy-3-methylpentanoate + NADP+ <=> (R)-3-Hydroxy-3-methyl-2-oxopentanoate + NADPH + H+ (R05068, EC 1.1.1.86). Catalysed by ketol-acid reductoisomerase: B1H20_26040.
Step 9: (R)-2,3-Dihydroxy-3-methylpentanoate <=> (S)-3-Methyl-2-oxopentanoic acid. (R)-2,3-Dihydroxy-3-methylpentanoate <=> (S)-3-Methyl-2-oxopentanoic acid + H2O (R05070, EC 4.2.1.9). Catalysed by dihydroxy-acid dehydratase: B1H20_19965.
Step 10: (S)-3-Methyl-2-oxopentanoic acid <=> L-Isoleucine. L-Isoleucine + 2-Oxoglutarate <=> (S)-3-Methyl-2-oxopentanoic acid + L-Glutamate (R02199, EC 2.6.1.42). Catalysed by branched-chain amino acid aminotransferase: B1H20_04645, B1H20_26110.

[Reaction sequence 6]
Step 1: 5-Phospho-alpha-D-ribose 1-diphosphate + L-Glutamine <=> 5-Phosphoribosylamine. 5-Phosphoribosylamine + Diphosphate + L-Glutamate <=> L-Glutamine + 5-Phospho-alpha-D-ribose 1-diphosphate + H2O (R01072, EC 2.4.2.14). Catalysed by amidophosphoribosyltransferase: B1H20_18385.
Step 2: 5-Phosphoribosylamine <=> 5'-Phosphoribosylglycinamide. ATP + 5-Phosphoribosylamine + Glycine <=> ADP + Orthophosphate + 5'-Phosphoribosylglycinamide (R04144, EC 6.3.4.13). Catalysed by phosphoribosylamine---glycine ligase: B1H20_18285.
Step 3: 5'-Phosphoribosylglycinamide <=> 5'-Phosphoribosyl-N-formylglycinamide. 10-Formyltetrahydrofolate + 5'-Phosphoribosylglycinamide <=> Tetrahydrofolate + 5'-Phosphoribosyl-N-formylglycinamide (R04325, EC 2.1.2.2). Catalysed by phosphoribosylglycinamide formyltransferase 1: B1H20_22345.
Step 4: 5'-Phosphoribosyl-N-formylglycinamide <=> 2-(Formamido)-N1-(5'-phosphoribosyl)acetamidine. ATP + 5'-Phosphoribosyl-N-formylglycinamide + L-Glutamine + H2O <=> ADP + Orthophosphate + 2-(Formamido)-N1-(5'-phosphoribosyl)acetamidine + L-Glutamate (R04463, EC 6.3.5.3). Catalysed by phosphoribosylformylglycinamidine synthase subunit PurS: B1H20_18345; phosphoribosylformylglycinamidine synthase subunit PurQ / glutaminase: B1H20_18350; phosphoribosylformylglycinamidine synthase subunit PurL: B1H20_18355.
Step 5: 2-(Formamido)-N1-(5'-phosphoribosyl)acetamidine <=> Aminoimidazole ribotide. ATP + 2-(Formamido)-N1-(5'-phosphoribosyl)acetamidine <=> ADP + Orthophosphate + Aminoimidazole ribotide (R04208, EC 6.3.3.1). Catalysed by phosphoribosylformylglycinamidine cyclo-ligase: B1H20_18390.
Step 6: Aminoimidazole ribotide <=> 5-Carboxyamino-1-(5-phospho-D-ribosyl)imidazole. ATP + Aminoimidazole ribotide + HCO3- <=> ADP + Orthophosphate + 5-Carboxyamino-1-(5-phospho-D-ribosyl)imidazole (R07404, EC 6.3.4.18). Catalysed by 5-(carboxyamino)imidazole ribonucleotide synthase: B1H20_12455.
Step 7: 5-Carboxyamino-1-(5-phospho-D-ribosyl)imidazole <=> 1-(5-Phospho-D-ribosyl)-5-amino-4-imidazolecarboxylate (R07405, EC 5.4.99.18). Catalysed by 5-(carboxyamino)imidazole ribonucleotide mutase: B1H20_12450.
Step 8: 1-(5-Phospho-D-ribosyl)-5-amino-4-imidazolecarboxylate <=> 1-(5'-Phosphoribosyl)-5-amino-4-(N-succinocarboxamide)-imidazole. ATP + 1-(5-Phospho-D-ribosyl)-5-amino-4-imidazolecarboxylate + L-Aspartate <=> ADP + Orthophosphate + 1-(5'-Phosphoribosyl)-5-amino-4-(N-succinocarboxamide)-imidazole (R04591, EC 6.3.2.6). Catalysed by phosphoribosylaminoimidazole-succinocarboxamide synthase: B1H20_18300.
Step 9: 1-(5'-Phosphoribosyl)-5-amino-4-(N-succinocarboxamide)-imidazole <=> 1-(5'-Phosphoribosyl)-5-amino-4-imidazolecarboxamide. 1-(5'-Phosphoribosyl)-5-amino-4-(N-succinocarboxamide)-imidazole <=> Fumarate + 1-(5'-Phosphoribosyl)-5-amino-4-imidazolecarboxamide (R04559, EC 4.3.2.2). Catalysed by adenylosuccinate lyase: B1H20_03170.
Step 10: 1-(5'-Phosphoribosyl)-5-amino-4-imidazolecarboxamide <=> 1-(5'-Phosphoribosyl)-5-formamido-4-imidazolecarboxamide. 10-Formyltetrahydrofolate + 1-(5'-Phosphoribosyl)-5-amino-4-imidazolecarboxamide <=> Tetrahydrofolate + 1-(5'-Phosphoribosyl)-5-formamido-4-imidazolecarboxamide (R04560, EC 2.1.2.3). Catalysed by phosphoribosylaminoimidazolecarboxamide formyltransferase / IMP cyclohydrolase: B1H20_22350.

Name of this pathway: Metabolic pathways - Streptomyces violaceoruber
KEGG pathway svu01100
Class: Pathway map
